Pathway: Ribosome - Psychrobacter sp. PRwf-1
KEGG pathway prw03010
Organism: Psychrobacter sp. PRwf-1 (Prokaryotes > Bacteria > other Gammaproteobacteria > Psychrobacter)
Derived from the reference map by orthology, which does not show that the pathway is active here.
Class: Genetic Information Processing > Translation

Genes
  PsycPRwf_R0014: 16S ribosomal RNA [K01977]
  PsycPRwf_R0059: 16S ribosomal RNA [K01977]
  PsycPRwf_R0064: 16S ribosomal RNA [K01977]
  PsycPRwf_R0069: 16S ribosomal RNA [K01977]
  PsycPRwf_R0074: 16S ribosomal RNA [K01977]
  PsycPRwf_R0017: 23S ribosomal RNA [K01980]
  PsycPRwf_R0056: 23S ribosomal RNA [K01980]
  PsycPRwf_R0061: 23S ribosomal RNA [K01980]
  PsycPRwf_R0066: 23S ribosomal RNA [K01980]
  PsycPRwf_R0071: 23S ribosomal RNA [K01980]
  PsycPRwf_R0018: 5S ribosomal RNA [K01985]
  PsycPRwf_R0055: 5S ribosomal RNA [K01985]
  PsycPRwf_R0060: 5S ribosomal RNA [K01985]
  PsycPRwf_R0065: 5S ribosomal RNA [K01985]
  PsycPRwf_R0070: 5S ribosomal RNA [K01985]
  PsycPRwf_1587: SSU ribosomal protein S1P [K02945]
  PsycPRwf_0558: SSU ribosomal protein S2P [K02967]
  PsycPRwf_0432: SSU ribosomal protein S3P [K02982]
  PsycPRwf_0449: SSU ribosomal protein S4P [K02986]
  PsycPRwf_0443: SSU ribosomal protein S5P [K02988]
  PsycPRwf_1640: SSU ribosomal protein S6P [K02990]
  PsycPRwf_1862: SSU ribosomal protein S7P [K02992]
  PsycPRwf_0440: SSU ribosomal protein S8P [K02994]
  PsycPRwf_0797: SSU ribosomal protein S9P [K02996]
  PsycPRwf_0425: SSU ribosomal protein S10P [K02946]
  PsycPRwf_0448: SSU ribosomal protein S11P [K02948]
  PsycPRwf_1863: SSU ribosomal protein S12P [K02950]
  PsycPRwf_0447: SSU ribosomal protein S13P [K02952]
  PsycPRwf_0439: SSU ribosomal protein S14P [K02954]
  PsycPRwf_0163: SSU ribosomal protein S15P [K02956]
  PsycPRwf_0200: SSU ribosomal protein S16P [K02959]
  PsycPRwf_0435: SSU ribosomal protein S17P [K02961]
  PsycPRwf_1641: SSU ribosomal protein S18P [K02963]
  PsycPRwf_0430: SSU ribosomal protein S19P [K02965]
  PsycPRwf_0947: SSU ribosomal protein S20P [K02968]
  PsycPRwf_0360: SSU ribosomal protein S21P [K02970]
  PsycPRwf_2039: LSU ribosomal protein L1P [K02863]
  PsycPRwf_0429: LSU ribosomal protein L2P [K02886]
  PsycPRwf_0426: LSU ribosomal protein L3P [K02906]
  PsycPRwf_0427: LSU ribosomal protein L4P [K02926]
  PsycPRwf_0438: LSU ribosomal protein L5P [K02931]
  PsycPRwf_0441: LSU ribosomal protein L6P [K02933]
  PsycPRwf_1642: LSU ribosomal protein L9P [K02939]
  PsycPRwf_2038: LSU ribosomal protein L10P [K02864]
  PsycPRwf_2040: LSU ribosomal protein L11P [K02867]
  PsycPRwf_2037: LSU ribosomal protein L12P [K02935]
  PsycPRwf_0798: LSU ribosomal protein L13P [K02871]
  PsycPRwf_0436: LSU ribosomal protein L14P [K02874]
  PsycPRwf_0445: LSU ribosomal protein L15P [K02876]
  PsycPRwf_0433: LSU ribosomal protein L16P [K02878]
  PsycPRwf_0451: LSU ribosomal protein L17P [K02879]
  PsycPRwf_0442: LSU ribosomal protein L18P [K02881]
  PsycPRwf_0203: LSU ribosomal protein L19P [K02884]
  PsycPRwf_2317: LSU ribosomal protein L20P [K02887]
  PsycPRwf_0891: LSU ribosomal protein L21P [K02888]
  PsycPRwf_0431: LSU ribosomal protein L22P [K02890]
  PsycPRwf_0428: LSU ribosomal protein L23P [K02892]
  PsycPRwf_0437: LSU ribosomal protein L24P [K02895]
  PsycPRwf_2106: LSU ribosomal protein L25P [K02897]
  PsycPRwf_0892: LSU ribosomal protein L27P [K02899]
  PsycPRwf_0589: LSU ribosomal protein L28P [K02902]
  PsycPRwf_0434: LSU ribosomal protein L29P [K02904]
  PsycPRwf_0444: LSU ribosomal protein L30P [K02907]
  PsycPRwf_0507: LSU ribosomal protein L31P [K02909]
  PsycPRwf_0455: LSU ribosomal protein L32P [K02911]
  PsycPRwf_0588: LSU ribosomal protein L33P [K02913]
  PsycPRwf_0001: ribosomal protein L34 [K02914]
  PsycPRwf_2318: LSU ribosomal protein L35P [K02916]
  PsycPRwf_1926: LSU ribosomal protein L36P [K02919]
